Lactobacillus gasseri strain PSS7772D (Tjmoutinho/Lactobacillus): Vitamin B6 metabolism
Organism: Lactobacillus gasseri
6 reactions and 4 genes.
The model file names no subsystems; reactions are grouped by the subsystem or pathway that their identifiers have in BiGG, VMH, KEGG or MetaCyc, so a group may be only a fragment of its pathway.

- H2O + NAD + D-Erythrose4-phosphate → NADH + 2 H+ + 4-Phosphoerythronate in the cytosol. D-erythrose 4-phosphate:NAD+ oxidoreductase (EC 1.2.1.72), encoded by 1596__SBML_DOT$SBML_DOT__peg_._521.
- ATP + Pyridoxal ⇌ ADP + Pyridoxal phosphate + H+ in the cytosol. ATP:pyridoxal 5'-phosphotransferase (EC 2.7.1.35), encoded by 1596__SBML_DOT$SBML_DOT__peg_._1230 or 1596__SBML_DOT$SBML_DOT__peg_._1078.
- H2O + 4-(Phosphonooxy)-threonine → Phosphate + 4-Hydroxy-L-threonine in the cytosol. O-Phospho-4-hydroxy-L-threonine phospho-lyase (adding water) (EC 4.2.3.1), encoded by 1596__SBML_DOT$SBML_DOT__peg_._1080.
- ATP + Pyridoxol ⇌ ADP + H+ + Pyridoxine phosphate in the cytosol. ATP:pyridoxine 5'-phosphotransferase (EC 2.7.1.-, 2.7.1.35), encoded by 1596__SBML_DOT$SBML_DOT__peg_._1230 or 1596__SBML_DOT$SBML_DOT__peg_._1078.
- ATP + PM ⇌ ADP + H+ + Pyridoxamine phosphate in the cytosol. ATP:pyridoxal 5'-phosphotransferase (EC 2.7.1.35), encoded by 1596__SBML_DOT$SBML_DOT__peg_._1230 or 1596__SBML_DOT$SBML_DOT__peg_._1078.
- L-Glutamine + Glyceraldehyde3-phosphate + D-Ribulose5-phosphate → 3 H2O + Phosphate + Pyridoxal phosphate + L-Glutamate + H+ in the cytosol. Pyridoxal 5-phosphate synthase, no gene assigned.